adipate biosynthesis in an organism or community that the file does not name
Subsystem of SRR22360817_bin.7 (ParkinsonLab/Chicken_microbiome), a genome-scale metabolic model of an organism or community that the file does not name. It holds 11 reactions and 2 genes.

1. (S)-3-Hydroxydodecanoyl-CoA hydro-lyase (rxn02911_c0), EC 4.2.1.74
   (S)-3-Hydroxydodecanoyl-CoA ⇌ H2O + (2E)-Dodecenoyl-CoA  (cytosol)
   Genes: k141_31995_2180_1416

2. (S)-3-Hydroxyhexadecanoyl-CoA hydro-lyase (rxn03240_c0), EC 4.2.1.74
   (S)-3-Hydroxyhexadecanoyl-CoA ⇌ H2O + (2E)-Hexadecenoyl-CoA  (cytosol)
   Genes: k141_31995_2180_1416

3. (S)-3-Hydroxytetradecanoyl-CoA hydro-lyase (rxn03241_c0), EC 4.2.1.74
   (S)-3-Hydroxytetradecanoyl-CoA ⇌ H2O + (2E)-Tetradecenoyl-CoA  (cytosol)
   Genes: k141_31995_2180_1416

4. (S)-Hydroxydecanoyl-CoA hydro-lyase (rxn03245_c0), EC 4.2.1.74
   (S)-Hydroxydecanoyl-CoA ⇌ H2O + (2E)-Decenoyl-CoA  (cytosol)
   Genes: k141_31995_2180_1416

5. (S)-Hydroxyoctanoyl-CoA hydro-lyase (rxn03247_c0), EC 4.2.1.74
   (S)-Hydroxyoctanoyl-CoA ⇌ H2O + (2E)-Octenoyl-CoA  (cytosol)
   Genes: k141_31995_2180_1416

6. (S)-Hydroxyhexanoyl-CoA hydro-lyase (rxn03250_c0), EC 4.2.1.74
   (S)-Hydroxyhexanoyl-CoA ⇌ H2O + (2E)-Hexenoyl-CoA  (cytosol)
   Genes: k141_31995_2180_1416

7. (S)-3-hydroxyacyl-CoA:NAD+ oxidoreductase (rxn04750_c0), EC 1.1.1.157
   H+ + NADH + 3-Oxoadipyl-CoA → NAD + (3S)-3-Hydroxyadipyl-CoA  (cytosol)
   Genes: k141_31995_1298_537

8. (3S)-3-Hydroxyacyl-CoA hydro-lyase (rxn06216_c0), EC 4.2.1.74
   (S)-3-Hydroxyacyl-CoA ⇌ H2O + trans-2-Enoyl-CoA  (cytosol)
   Genes: k141_31995_2180_1416

9. rxn07679 (rxn07679_c0), EC 4.2.1.74
   3-Hydroxy-OPC8-CoA ⇌ H2O + trans-2-Enoyl-OPC8-CoA  (cytosol)
   Genes: k141_31995_2180_1416

10. rxn07683 (rxn07683_c0), EC 4.2.1.74
   3-Hydroxy-OPC6-CoA ⇌ H2O + trans-2-Enoyl-OPC6-CoA  (cytosol)
   Genes: k141_31995_2180_1416

11. rxn07687 (rxn07687_c0), EC 4.2.1.74
   3-Hydroxy-OPC4-CoA ⇌ H2O + trans-2-Enoyl-OPC4-CoA  (cytosol)
   Genes: k141_31995_2180_1416

Genes: k141_31995_2180_1416, k141_31995_1298_537